MAG4 (Sahak212/metabolic_models), a genome-scale metabolic model of an organism or community that the file does not name: subsystems with one or two reactions (part 1 of 4)

glycolate and glyoxylate degradation I
- H+ + 2 Glyoxalate => CO2 + Tartronate semialdehyde in the cytosol. glyoxylate carboxy-lyase (dimerizing; tartronate-semialdehyde-forming) (EC 4.1.1.47), encoded by contig_5_10310_8652 or contig_5_13906_12266.

pyruvate fermentation to acetoin III
- H+ + Pyruvate + TPP => CO2 + 2-Hydroxyethyl-ThPP in the cytosol. pyruvate:thiamin diphosphate acetaldehydetransferase (decarboxylating) (EC 2.2.1.6, 4.1.3.18), encoded by contig_2_297553_299211 or contig_5_13915_12269 or contig_5_10310_8652.

pyruvate fermentation to acetate VIII
- H+ + Pyruvate + TPP => CO2 + 2-Hydroxyethyl-ThPP in the cytosol. pyruvate:thiamin diphosphate acetaldehydetransferase (decarboxylating) (EC 2.2.1.6, 4.1.3.18), encoded by contig_2_297553_299211 or contig_5_13915_12269 or contig_5_10310_8652.

acetaldehyde biosynthesis II
- H+ + Pyruvate + TPP => CO2 + 2-Hydroxyethyl-ThPP in the cytosol. pyruvate:thiamin diphosphate acetaldehydetransferase (decarboxylating) (EC 2.2.1.6, 4.1.3.18), encoded by contig_2_297553_299211 or contig_5_13915_12269 or contig_5_10310_8652.

pyruvate decarboxylation to acetyl CoA
- H+ + Pyruvate + TPP => CO2 + 2-Hydroxyethyl-ThPP in the cytosol. pyruvate:thiamin diphosphate acetaldehydetransferase (decarboxylating) (EC 2.2.1.6, 4.1.3.18), encoded by contig_2_297553_299211 or contig_5_13915_12269 or contig_5_10310_8652.

alkylnitronates degradation
- O2 + 2 2-Nitropropane => 2 H+ + 2 Nitrite + 2 Acetone in the cytosol. 2-Nitropropane:oxygen 2-oxidoreductase (EC 1.13.12.16, 1.13.11.32), encoded by contig_1_40192_41112 or contig_4_18253_17342.

dipyrromethane cofactor biosynthesis
- H2O + 4 Porphobilinogen => 4 NH3 + Hydroxymethylbilane in the cytosol. porphobilinogen:(4-[2-carboxyethyl]-3-[carboxymethyl]pyrrol-2-yl)methyltransferase (hydrolysing) (EC 2.5.1.61, 4.3.1.8), encoded by contig_3_85974_85072.

PWY2B4Q-9
- H2O + ATP => Phosphate + H+ + ADP in the cytosol. ATP phosphohydrolase (protein-secreting) (EC 7.6.2.2, 3.6.3.44), encoded by (contig_1_6717_5098 or contig_1_25666_24968 or contig_3_325344_324616 or contig_3_28148_26553 or contig_4_154941_153223 or contig_4_1289864_1288257 or contig_4_693455_695311 or contig_4_1287235_1285427 or contig_4_1197079_1198593 or contig_4_37010_36363 or contig_4_1206522_1205275 or contig_4_962536_961043 or contig_4_983242_982499 or contig_4_977005_977763 or contig_4_683410_682724 or contig_4_1134693_1134064 or contig_4_958527_957358 or contig_6_18977_18273 or contig_6_19749_18991) and (contig_2_135966_138764 or contig_4_1374146_1371345) and (contig_4_1454006_1452510 or contig_4_720770_719421) and contig_4_1451344_1449989 and contig_4_1452428_1451571 and contig_4_270109_270843 and contig_4_153115_151304 and contig_4_1105930_1104656.
- H2O [cytosol] + ATP [cytosol] + kdo2-lipid a [cytosol] => Phosphate [cytosol] + H+ [cytosol] + ADP [cytosol] + kdo2-lipid a [extracellular space]. ATP phosphohydrolase (lipopolysaccharide-exporting) (EC 7.5.2.5, 3.6.3.39), encoded by contig_4_153115_151304 or contig_4_154935_153226.

arsenate detoxification III (mycothiol)
- H2O + ATP => Phosphate + H+ + ADP in the cytosol. ATP phosphohydrolase (protein-secreting) (EC 7.6.2.2, 3.6.3.44), encoded by (contig_1_6717_5098 or contig_1_25666_24968 or contig_3_325344_324616 or contig_3_28148_26553 or contig_4_154941_153223 or contig_4_1289864_1288257 or contig_4_693455_695311 or contig_4_1287235_1285427 or contig_4_1197079_1198593 or contig_4_37010_36363 or contig_4_1206522_1205275 or contig_4_962536_961043 or contig_4_983242_982499 or contig_4_977005_977763 or contig_4_683410_682724 or contig_4_1134693_1134064 or contig_4_958527_957358 or contig_6_18977_18273 or contig_6_19749_18991) and (contig_2_135966_138764 or contig_4_1374146_1371345) and (contig_4_1454006_1452510 or contig_4_720770_719421) and contig_4_1451344_1449989 and contig_4_1452428_1451571 and contig_4_270109_270843 and contig_4_153115_151304 and contig_4_1105930_1104656.
- H2O [cytosol] + ATP [cytosol] + fe3 [extracellular space] => Phosphate [cytosol] + H+ [cytosol] + ADP [cytosol] + fe3 [cytosol]. ATP phosphohydrolase (ferric-ion-transporting) (EC 3.6.3.30, 7.2.2.e), encoded by contig_1_6717_5098 or contig_1_25666_24968 or contig_3_325344_324616 or contig_3_28148_26553 or contig_4_693455_695311 or contig_4_1197079_1198593 or contig_4_962536_961043 or contig_4_683410_682724 or contig_4_958527_957358 or contig_6_18977_18273 or contig_2_332101_333804 or contig_2_738839_736875 or contig_3_362742_361063 or contig_4_418938_416581 or contig_4_202055_200385 or contig_4_232855_233826 or contig_4_153151_151328.

oleandomycin activation/inactivation
- H2O + ATP => Phosphate + H+ + ADP in the cytosol. ATP phosphohydrolase (protein-secreting) (EC 7.6.2.2, 3.6.3.44), encoded by (contig_1_6717_5098 or contig_1_25666_24968 or contig_3_325344_324616 or contig_3_28148_26553 or contig_4_154941_153223 or contig_4_1289864_1288257 or contig_4_693455_695311 or contig_4_1287235_1285427 or contig_4_1197079_1198593 or contig_4_37010_36363 or contig_4_1206522_1205275 or contig_4_962536_961043 or contig_4_983242_982499 or contig_4_977005_977763 or contig_4_683410_682724 or contig_4_1134693_1134064 or contig_4_958527_957358 or contig_6_18977_18273 or contig_6_19749_18991) and (contig_2_135966_138764 or contig_4_1374146_1371345) and (contig_4_1454006_1452510 or contig_4_720770_719421) and contig_4_1451344_1449989 and contig_4_1452428_1451571 and contig_4_270109_270843 and contig_4_153115_151304 and contig_4_1105930_1104656.
- H2O [cytosol] + ATP [cytosol] + Puromycin [cytosol] => Phosphate [cytosol] + H+ [cytosol] + ADP [cytosol] + Puromycin [extracellular space]. xenobiotic-transporting ATPase (EC 7.6.2.2, 3.6.3.44), encoded by (contig_2_135966_138764 or contig_4_1374146_1371345) and contig_4_153115_151304 and (contig_4_154941_153223 or contig_4_1289864_1288257 or contig_4_1287235_1285427).

arsenate detoxification II
- H2O + ATP => Phosphate + H+ + ADP in the cytosol. ATP phosphohydrolase (protein-secreting) (EC 7.6.2.2, 3.6.3.44), encoded by (contig_1_6717_5098 or contig_1_25666_24968 or contig_3_325344_324616 or contig_3_28148_26553 or contig_4_154941_153223 or contig_4_1289864_1288257 or contig_4_693455_695311 or contig_4_1287235_1285427 or contig_4_1197079_1198593 or contig_4_37010_36363 or contig_4_1206522_1205275 or contig_4_962536_961043 or contig_4_983242_982499 or contig_4_977005_977763 or contig_4_683410_682724 or contig_4_1134693_1134064 or contig_4_958527_957358 or contig_6_18977_18273 or contig_6_19749_18991) and (contig_2_135966_138764 or contig_4_1374146_1371345) and (contig_4_1454006_1452510 or contig_4_720770_719421) and contig_4_1451344_1449989 and contig_4_1452428_1451571 and contig_4_270109_270843 and contig_4_153115_151304 and contig_4_1105930_1104656.
- H2O [cytosol] + ATP [cytosol] + fe3 [extracellular space] => Phosphate [cytosol] + H+ [cytosol] + ADP [cytosol] + fe3 [cytosol]. ATP phosphohydrolase (ferric-ion-transporting) (EC 3.6.3.30, 7.2.2.e), encoded by contig_1_6717_5098 or contig_1_25666_24968 or contig_3_325344_324616 or contig_3_28148_26553 or contig_4_693455_695311 or contig_4_1197079_1198593 or contig_4_962536_961043 or contig_4_683410_682724 or contig_4_958527_957358 or contig_6_18977_18273 or contig_2_332101_333804 or contig_2_738839_736875 or contig_3_362742_361063 or contig_4_418938_416581 or contig_4_202055_200385 or contig_4_232855_233826 or contig_4_153151_151328.

molybdenum cofactor biosynthesis
- H2O + ATP => Phosphate + H+ + ADP in the cytosol. ATP phosphohydrolase (protein-secreting) (EC 7.6.2.2, 3.6.3.44), encoded by (contig_1_6717_5098 or contig_1_25666_24968 or contig_3_325344_324616 or contig_3_28148_26553 or contig_4_154941_153223 or contig_4_1289864_1288257 or contig_4_693455_695311 or contig_4_1287235_1285427 or contig_4_1197079_1198593 or contig_4_37010_36363 or contig_4_1206522_1205275 or contig_4_962536_961043 or contig_4_983242_982499 or contig_4_977005_977763 or contig_4_683410_682724 or contig_4_1134693_1134064 or contig_4_958527_957358 or contig_6_18977_18273 or contig_6_19749_18991) and (contig_2_135966_138764 or contig_4_1374146_1371345) and (contig_4_1454006_1452510 or contig_4_720770_719421) and contig_4_1451344_1449989 and contig_4_1452428_1451571 and contig_4_270109_270843 and contig_4_153115_151304 and contig_4_1105930_1104656.
- H2O [cytosol] + ATP [cytosol] + Mn2+ [extracellular space] => Phosphate [cytosol] + H+ [cytosol] + ADP [cytosol] + Mn2+ [cytosol]. ABC-type manganese permease complex (EC 3.6.3.35, 3.A.1.15.-, 7.2.2.c), encoded by contig_1_6729_5077 or contig_4_693455_695311 or contig_4_962521_960914 or contig_4_1206522_1205275 or contig_4_1197121_1198596 or contig_4_1134693_1134064 or contig_4_819493_816896 or contig_4_71537_68913 or contig_4_232855_233826.

roxarsone degradation I
- H2O + ATP => Phosphate + H+ + ADP in the cytosol. ATP phosphohydrolase (protein-secreting) (EC 7.6.2.2, 3.6.3.44), encoded by (contig_1_6717_5098 or contig_1_25666_24968 or contig_3_325344_324616 or contig_3_28148_26553 or contig_4_154941_153223 or contig_4_1289864_1288257 or contig_4_693455_695311 or contig_4_1287235_1285427 or contig_4_1197079_1198593 or contig_4_37010_36363 or contig_4_1206522_1205275 or contig_4_962536_961043 or contig_4_983242_982499 or contig_4_977005_977763 or contig_4_683410_682724 or contig_4_1134693_1134064 or contig_4_958527_957358 or contig_6_18977_18273 or contig_6_19749_18991) and (contig_2_135966_138764 or contig_4_1374146_1371345) and (contig_4_1454006_1452510 or contig_4_720770_719421) and contig_4_1451344_1449989 and contig_4_1452428_1451571 and contig_4_270109_270843 and contig_4_153115_151304 and contig_4_1105930_1104656.
- H2O [cytosol] + ATP [cytosol] + fe3 [extracellular space] => Phosphate [cytosol] + H+ [cytosol] + ADP [cytosol] + fe3 [cytosol]. ATP phosphohydrolase (ferric-ion-transporting) (EC 3.6.3.30, 7.2.2.e), encoded by contig_1_6717_5098 or contig_1_25666_24968 or contig_3_325344_324616 or contig_3_28148_26553 or contig_4_693455_695311 or contig_4_1197079_1198593 or contig_4_962536_961043 or contig_4_683410_682724 or contig_4_958527_957358 or contig_6_18977_18273 or contig_2_332101_333804 or contig_2_738839_736875 or contig_3_362742_361063 or contig_4_418938_416581 or contig_4_202055_200385 or contig_4_232855_233826 or contig_4_153151_151328.

PWY-8421
- H2O + ATP => Phosphate + H+ + ADP in the cytosol. ATP phosphohydrolase (protein-secreting) (EC 7.6.2.2, 3.6.3.44), encoded by (contig_1_6717_5098 or contig_1_25666_24968 or contig_3_325344_324616 or contig_3_28148_26553 or contig_4_154941_153223 or contig_4_1289864_1288257 or contig_4_693455_695311 or contig_4_1287235_1285427 or contig_4_1197079_1198593 or contig_4_37010_36363 or contig_4_1206522_1205275 or contig_4_962536_961043 or contig_4_983242_982499 or contig_4_977005_977763 or contig_4_683410_682724 or contig_4_1134693_1134064 or contig_4_958527_957358 or contig_6_18977_18273 or contig_6_19749_18991) and (contig_2_135966_138764 or contig_4_1374146_1371345) and (contig_4_1454006_1452510 or contig_4_720770_719421) and contig_4_1451344_1449989 and contig_4_1452428_1451571 and contig_4_270109_270843 and contig_4_153115_151304 and contig_4_1105930_1104656.
- H2O [cytosol] + ATP [cytosol] + kdo2-lipid a [cytosol] => Phosphate [cytosol] + H+ [cytosol] + ADP [cytosol] + kdo2-lipid a [extracellular space]. ATP phosphohydrolase (lipopolysaccharide-exporting) (EC 7.5.2.5, 3.6.3.39), encoded by contig_4_153115_151304 or contig_4_154935_153226.

PWY-8422
- H2O + ATP => Phosphate + H+ + ADP in the cytosol. ATP phosphohydrolase (protein-secreting) (EC 7.6.2.2, 3.6.3.44), encoded by (contig_1_6717_5098 or contig_1_25666_24968 or contig_3_325344_324616 or contig_3_28148_26553 or contig_4_154941_153223 or contig_4_1289864_1288257 or contig_4_693455_695311 or contig_4_1287235_1285427 or contig_4_1197079_1198593 or contig_4_37010_36363 or contig_4_1206522_1205275 or contig_4_962536_961043 or contig_4_983242_982499 or contig_4_977005_977763 or contig_4_683410_682724 or contig_4_1134693_1134064 or contig_4_958527_957358 or contig_6_18977_18273 or contig_6_19749_18991) and (contig_2_135966_138764 or contig_4_1374146_1371345) and (contig_4_1454006_1452510 or contig_4_720770_719421) and contig_4_1451344_1449989 and contig_4_1452428_1451571 and contig_4_270109_270843 and contig_4_153115_151304 and contig_4_1105930_1104656.
- H2O [cytosol] + ATP [cytosol] + kdo2-lipid a [cytosol] => Phosphate [cytosol] + H+ [cytosol] + ADP [cytosol] + kdo2-lipid a [extracellular space]. ATP phosphohydrolase (lipopolysaccharide-exporting) (EC 7.5.2.5, 3.6.3.39), encoded by contig_4_153115_151304 or contig_4_154935_153226.

PWY-8423
- H2O + ATP => Phosphate + H+ + ADP in the cytosol. ATP phosphohydrolase (protein-secreting) (EC 7.6.2.2, 3.6.3.44), encoded by (contig_1_6717_5098 or contig_1_25666_24968 or contig_3_325344_324616 or contig_3_28148_26553 or contig_4_154941_153223 or contig_4_1289864_1288257 or contig_4_693455_695311 or contig_4_1287235_1285427 or contig_4_1197079_1198593 or contig_4_37010_36363 or contig_4_1206522_1205275 or contig_4_962536_961043 or contig_4_983242_982499 or contig_4_977005_977763 or contig_4_683410_682724 or contig_4_1134693_1134064 or contig_4_958527_957358 or contig_6_18977_18273 or contig_6_19749_18991) and (contig_2_135966_138764 or contig_4_1374146_1371345) and (contig_4_1454006_1452510 or contig_4_720770_719421) and contig_4_1451344_1449989 and contig_4_1452428_1451571 and contig_4_270109_270843 and contig_4_153115_151304 and contig_4_1105930_1104656.
- H2O [cytosol] + ATP [cytosol] + kdo2-lipid a [cytosol] => Phosphate [cytosol] + H+ [cytosol] + ADP [cytosol] + kdo2-lipid a [extracellular space]. ATP phosphohydrolase (lipopolysaccharide-exporting) (EC 7.5.2.5, 3.6.3.39), encoded by contig_4_153115_151304 or contig_4_154935_153226.

PI-ABC-TRANS
- H2O + ATP => Phosphate + H+ + ADP in the cytosol. ATP phosphohydrolase (protein-secreting) (EC 7.6.2.2, 3.6.3.44), encoded by (contig_1_6717_5098 or contig_1_25666_24968 or contig_3_325344_324616 or contig_3_28148_26553 or contig_4_154941_153223 or contig_4_1289864_1288257 or contig_4_693455_695311 or contig_4_1287235_1285427 or contig_4_1197079_1198593 or contig_4_37010_36363 or contig_4_1206522_1205275 or contig_4_962536_961043 or contig_4_983242_982499 or contig_4_977005_977763 or contig_4_683410_682724 or contig_4_1134693_1134064 or contig_4_958527_957358 or contig_6_18977_18273 or contig_6_19749_18991) and (contig_2_135966_138764 or contig_4_1374146_1371345) and (contig_4_1454006_1452510 or contig_4_720770_719421) and contig_4_1451344_1449989 and contig_4_1452428_1451571 and contig_4_270109_270843 and contig_4_153115_151304 and contig_4_1105930_1104656.
- H2O [cytosol] + ATP [cytosol] + Phosphate [extracellular space] => 2 Phosphate [cytosol] + H+ [cytosol] + ADP [cytosol]. phosphate-transporting ATPase (EC 7.3.2.1, 3.6.3.27), encoded by ((contig_1_6717_5068 or contig_1_25666_24968 or contig_3_159372_158644 or contig_3_325344_324616 or contig_4_153115_151304 or contig_4_154935_153226 or contig_4_693455_695311 or contig_4_977779_978483 or contig_4_982478_981780 or contig_4_1286833_1285418 or contig_4_1289864_1288257 or contig_4_683410_682724 or contig_6_18977_18273) and contig_4_270109_270843) or contig_4_1353583_1352564 or contig_4_1106741_1105962.

NA-F0F1ATPSYN
- H2O + ATP => Phosphate + H+ + ADP in the cytosol. ATP phosphohydrolase (protein-secreting) (EC 7.6.2.2, 3.6.3.44), encoded by (contig_1_6717_5098 or contig_1_25666_24968 or contig_3_325344_324616 or contig_3_28148_26553 or contig_4_154941_153223 or contig_4_1289864_1288257 or contig_4_693455_695311 or contig_4_1287235_1285427 or contig_4_1197079_1198593 or contig_4_37010_36363 or contig_4_1206522_1205275 or contig_4_962536_961043 or contig_4_983242_982499 or contig_4_977005_977763 or contig_4_683410_682724 or contig_4_1134693_1134064 or contig_4_958527_957358 or contig_6_18977_18273 or contig_6_19749_18991) and (contig_2_135966_138764 or contig_4_1374146_1371345) and (contig_4_1454006_1452510 or contig_4_720770_719421) and contig_4_1451344_1449989 and contig_4_1452428_1451571 and contig_4_270109_270843 and contig_4_153115_151304 and contig_4_1105930_1104656.

iron reduction and absorption
- NADH + 2 fe3 => H+ + NAD + 2 Fe2+ in the cytosol. Fe2+:NAD+ oxidoreductase (EC 1.16.1.7), no gene assigned.

L-glutamate biosynthesis IV
- NAD + 2 L-Glutamate <=> H+ + NADH + 2-Oxoglutarate + L-Glutamine in the cytosol. L-glutamate:NAD+ oxidoreductase (transaminating) (EC 1.4.1.14), encoded by (contig_2_485284_486690 or contig_2_955253_956626 or contig_4_615129_610549) and contig_4_610518_609055.

L-glutamine degradation II
- H+ + 2-Oxoglutarate + L-Glutamine + NADPH => 2 L-Glutamate + NADP in the cytosol. L-Glutamate:NADP+ oxidoreductase (transaminating) (EC 1.4.1.13, 2.6.1.53), encoded by (contig_2_485284_486690 or contig_2_955238_956617 or contig_4_610518_609055) and contig_4_615129_610549.

NAD biosynthesis III (from nicotinamide)
- ATP + Nicotinamide ribonucleotide <=> PPi + NAD in the cytosol. ATP:nicotinamide-nucleotide adenylyltransferase (EC 2.7.7.18), encoded by contig_4_458610_458008.
- ATP + Nicotinate ribonucleotide <=> PPi + Deamido-NAD in the cytosol. ATP:nicotinamide-nucleotide adenylyltransferase (EC 2.7.7.18), encoded by contig_4_458610_458008.

NAD salvage pathway IV (from nicotinamide riboside)
- ATP + Nicotinamide ribonucleotide <=> PPi + NAD in the cytosol. ATP:nicotinamide-nucleotide adenylyltransferase (EC 2.7.7.18), encoded by contig_4_458610_458008.
- ATP + Nicotinate ribonucleotide <=> PPi + Deamido-NAD in the cytosol. ATP:nicotinamide-nucleotide adenylyltransferase (EC 2.7.7.18), encoded by contig_4_458610_458008.

guadinomine B biosynthesis
- H2O + CO2 + NH3 + 2 ATP => Phosphate + 3 H+ + 2 ADP + Carbamoylphosphate in the cytosol. Carbon-dioxide:ammonia ligase (ADP-forming,carbamate-phosphorylating) (EC 6.3.4.16, 2.7.2.5), encoded by contig_4_291678_288631 or contig_4_334090_337305.

flavin biosynthesis IV (mammalian)
- Riboflavin + ATP => H+ + ADP + FMN in the cytosol. ATP:riboflavin 5'-phosphotransferase (EC 2.7.1.26), encoded by contig_2_563736_564668.
- ATP + FMN <=> PPi + FAD in the cytosol. ATP:FMN adenylyltransferase (EC 2.7.7.2), encoded by contig_2_563736_564668.

ethylene biosynthesis I (plants)
- H2O + ATP + L-Methionine => PPi + Phosphate + H+ + S-Adenosyl-L-methionine in the cytosol. ATP:L-methionine S-adenosyltransferase (EC 2.5.1.6, 2.4.2.13), encoded by contig_4_1407148_1405976.
- H2O + ATP + Selenomethionine => PPi + Phosphate + H+ + Se-Adenosylselenomethionine in the cytosol. ATP:L-selenomethione S-adenosyltransferase (EC 2.5.1.6, 2.4.2.13), encoded by contig_4_1407148_1405976.

L-methionine degradation I (to L-homocysteine)
- H2O + ATP + L-Methionine => PPi + Phosphate + H+ + S-Adenosyl-L-methionine in the cytosol. ATP:L-methionine S-adenosyltransferase (EC 2.5.1.6, 2.4.2.13), encoded by contig_4_1407148_1405976.
- H2O + ATP + Selenomethionine => PPi + Phosphate + H+ + Se-Adenosylselenomethionine in the cytosol. ATP:L-selenomethione S-adenosyltransferase (EC 2.5.1.6, 2.4.2.13), encoded by contig_4_1407148_1405976.

2'-deoxymugineic acid phytosiderophore biosynthesis
- H2O + ATP + L-Methionine => PPi + Phosphate + H+ + S-Adenosyl-L-methionine in the cytosol. ATP:L-methionine S-adenosyltransferase (EC 2.5.1.6, 2.4.2.13), encoded by contig_4_1407148_1405976.
- H2O + ATP + Selenomethionine => PPi + Phosphate + H+ + Se-Adenosylselenomethionine in the cytosol. ATP:L-selenomethione S-adenosyltransferase (EC 2.5.1.6, 2.4.2.13), encoded by contig_4_1407148_1405976.

S-adenosyl-L-methionine biosynthesis
- H2O + ATP + L-Methionine => PPi + Phosphate + H+ + S-Adenosyl-L-methionine in the cytosol. ATP:L-methionine S-adenosyltransferase (EC 2.5.1.6, 2.4.2.13), encoded by contig_4_1407148_1405976.
- H2O + ATP + Selenomethionine => PPi + Phosphate + H+ + Se-Adenosylselenomethionine in the cytosol. ATP:L-selenomethione S-adenosyltransferase (EC 2.5.1.6, 2.4.2.13), encoded by contig_4_1407148_1405976.

spermine biosynthesis
- H+ + S-Adenosyl-L-methionine => CO2 + S-Adenosylmethioninamine in the cytosol. S-adenosyl-L-methionine carboxy-lyase [(5-deoxy-5-adenosyl)(3-aminopropyl)methylsulfonium-forming] (EC 4.1.1.50), encoded by contig_4_197404_197027.
- S-Adenosylmethioninamine + Spermidine <=> H+ + 5-Methylthioadenosine + Spermine in the cytosol. S-adenosylmethioninamine:spermidine 3-aminopropyltransferase (EC 2.5.1.16), encoded by contig_2_322042_322866.

aminopropylcadaverine biosynthesis
- H+ + S-Adenosyl-L-methionine => CO2 + S-Adenosylmethioninamine in the cytosol. S-adenosyl-L-methionine carboxy-lyase [(5-deoxy-5-adenosyl)(3-aminopropyl)methylsulfonium-forming] (EC 4.1.1.50), encoded by contig_4_197404_197027.
- H+ + L-Lysine => CO2 + Cadaverine in the cytosol. L-lysine carboxy-lyase (cadaverine-forming) (EC 4.1.1.18), no gene assigned.

spermidine biosynthesis III
- H+ + S-Adenosyl-L-methionine => CO2 + S-Adenosylmethioninamine in the cytosol. S-adenosyl-L-methionine carboxy-lyase [(5-deoxy-5-adenosyl)(3-aminopropyl)methylsulfonium-forming] (EC 4.1.1.50), encoded by contig_4_197404_197027.
- H+ + L-Arginine => CO2 + Agmatine in the cytosol. L-arginine carboxy-lyase (agmatine-forming) (EC 4.1.1.19), encoded by contig_2_891604_893052.

methylglyoxal degradation V
- 2 Cytochrome c3+ + L-Lactate => 2 H+ + Pyruvate + 2 Cytochrome c2+ in the cytosol. (S)-Lactate:ferricytochrome-c 2-oxidoreductase (EC 1.1.2.3), encoded by contig_3_200069_198795.

PWY-5386-1
- 2 Cytochrome c3+ + D-Lactate => 2 H+ + Pyruvate + 2 Cytochrome c2+ in the cytosol. (R)-Lactate:ferricytochrome-c 2-oxidoreductase (EC 1.1.2.4), encoded by contig_3_184408_185781 or contig_3_137493_138878.

C4 photosynthetic carbon assimilation cycle, NADP-ME type
- H+ + Oxaloacetate => CO2 + Pyruvate in the cytosol. oxaloacetate carboxy-lyase (pyruvate-forming) (EC 4.1.1.112, 4.1.1.3, 7.2.4.2), encoded by (contig_2_476958_478307 or contig_2_688290_689672) and contig_4_422641_423747.
- Phosphate + Pyruvate + ATP => PPi + 2 H+ + AMP + Phosphoenolpyruvate in the cytosol. ATP:pyruvate,phosphate phosphotransferase (EC 2.7.9.1), encoded by contig_4_97488_94906.

D-malate degradation
- NAD + D-Malate => CO2 + Pyruvate + NADH in the cytosol. (R)-Malate:NAD+ oxidoreductase (decarboxylating) (EC 1.1.1.83), encoded by contig_5_5177_4110.

gentisate degradation II
- NAD + D-Malate => CO2 + Pyruvate + NADH in the cytosol. (R)-Malate:NAD+ oxidoreductase (decarboxylating) (EC 1.1.1.83), encoded by contig_5_5177_4110.

L-carnitine degradation III
- H+ + Oxaloacetate => CO2 + Pyruvate in the cytosol. oxaloacetate carboxy-lyase (pyruvate-forming) (EC 4.1.1.112, 4.1.1.3, 7.2.4.2), encoded by (contig_2_476958_478307 or contig_2_688290_689672) and contig_4_422641_423747.

L-malate degradation II
- H+ + Oxaloacetate => CO2 + Pyruvate in the cytosol. oxaloacetate carboxy-lyase (pyruvate-forming) (EC 4.1.1.112, 4.1.1.3, 7.2.4.2), encoded by (contig_2_476958_478307 or contig_2_688290_689672) and contig_4_422641_423747.

acetate and ATP formation from acetyl-CoA II
- ATP + CoA + Acetate <=> Phosphate + ADP + Acetyl-CoA in the cytosol. Acetate:CoA ligase (ADP-forming) (EC 6.2.1.13), encoded by contig_2_8209_10260 or contig_3_204173_202080 or contig_4_25535_27625.
- ATP + CoA + Propionate <=> Phosphate + ADP + Propionyl-CoA in the cytosol. Propanoate:CoA ligase (ADP-forming) (EC 6.2.1.13), encoded by contig_2_8209_10260 or contig_3_204173_202080 or contig_4_25535_27625.

methoxylated aromatic compound degradation II
- ATP + CoA + Acetate <=> Phosphate + ADP + Acetyl-CoA in the cytosol. Acetate:CoA ligase (ADP-forming) (EC 6.2.1.13), encoded by contig_2_8209_10260 or contig_3_204173_202080 or contig_4_25535_27625.
- ATP + CoA + Propionate <=> Phosphate + ADP + Propionyl-CoA in the cytosol. Propanoate:CoA ligase (ADP-forming) (EC 6.2.1.13), encoded by contig_2_8209_10260 or contig_3_204173_202080 or contig_4_25535_27625.

L-alanine degradation II (to D-lactate)
- H2O + NAD + L-Glutamate <=> H+ + NH3 + NADH + 2-Oxoglutarate in the cytosol. L-Glutamate:NAD+ oxidoreductase (deaminating) (EC 1.4.1.3), encoded by contig_4_1233734_1235047.

L-glutamate degradation I
- H2O + NAD + L-Glutamate <=> H+ + NH3 + NADH + 2-Oxoglutarate in the cytosol. L-Glutamate:NAD+ oxidoreductase (deaminating) (EC 1.4.1.3), encoded by contig_4_1233734_1235047.

L-glutamate biosynthesis II
- H2O + NAD + L-Glutamate <=> H+ + NH3 + NADH + 2-Oxoglutarate in the cytosol. L-Glutamate:NAD+ oxidoreductase (deaminating) (EC 1.4.1.3), encoded by contig_4_1233734_1235047.
- H2O + L-Glutamate + NADP <=> H+ + NH3 + 2-Oxoglutarate + NADPH in the cytosol. L-Glutamate:NADP+ oxidoreductase (deaminating) (EC 1.4.1.4), encoded by (contig_2_485284_486690 or contig_2_955238_956617 or contig_4_610518_609055) and contig_4_615129_610549 and contig_4_1233728_1235050.

4-aminobutanoate degradation V
- H2O + NAD + L-Glutamate <=> H+ + NH3 + NADH + 2-Oxoglutarate in the cytosol. L-Glutamate:NAD+ oxidoreductase (deaminating) (EC 1.4.1.3), encoded by contig_4_1233734_1235047.
- 2 NADH + Crotonyl-CoA + 2 Oxidizedferredoxin => 2 NAD + Butyryl-CoA + 2 Reducedferredoxin in the cytosol. Butyryl-CoA dehydrogenase (Etf complex) (EC 1.3.1.109), encoded by contig_3_332392_333402 and contig_3_330428_331558.

L-glutamate degradation X
- H2O + NAD + L-Glutamate <=> H+ + NH3 + NADH + 2-Oxoglutarate in the cytosol. L-Glutamate:NAD+ oxidoreductase (deaminating) (EC 1.4.1.3), encoded by contig_4_1233734_1235047.
- H2O + L-Glutamate + NADP <=> H+ + NH3 + 2-Oxoglutarate + NADPH in the cytosol. L-Glutamate:NADP+ oxidoreductase (deaminating) (EC 1.4.1.4), encoded by (contig_2_485284_486690 or contig_2_955238_956617 or contig_4_610518_609055) and contig_4_615129_610549 and contig_4_1233728_1235050.

ethene biosynthesis IV (engineered)
- H2O + NAD + L-Glutamate <=> H+ + NH3 + NADH + 2-Oxoglutarate in the cytosol. L-Glutamate:NAD+ oxidoreductase (deaminating) (EC 1.4.1.3), encoded by contig_4_1233734_1235047.

L-glutamate biosynthesis III
- H2O + L-Glutamate + NADP <=> H+ + NH3 + 2-Oxoglutarate + NADPH in the cytosol. L-Glutamate:NADP+ oxidoreductase (deaminating) (EC 1.4.1.4), encoded by (contig_2_485284_486690 or contig_2_955238_956617 or contig_4_610518_609055) and contig_4_615129_610549 and contig_4_1233728_1235050.

L-asparagine biosynthesis I
- H2O + L-Glutamine => NH3 + L-Glutamate in the cytosol. L-Glutamine amidohydrolase (EC 6.3.5.5, 2.7.2.9), encoded by contig_2_811973_812536 and contig_2_200545_201252 and (contig_4_291678_288631 or contig_4_334090_337305) and contig_4_292738_291692 and contig_4_1070408_1069815 and contig_4_188156_188932.

L-glutamine degradation I
- H2O + L-Glutamine => NH3 + L-Glutamate in the cytosol. L-Glutamine amidohydrolase (EC 6.3.5.5, 2.7.2.9), encoded by contig_2_811973_812536 and contig_2_200545_201252 and (contig_4_291678_288631 or contig_4_334090_337305) and contig_4_292738_291692 and contig_4_1070408_1069815 and contig_4_188156_188932.
- H2O + D-Glutamine => NH3 + D-Glutamate in the cytosol. D-Glutamine amidohydrolase (EC 3.5.1.38, 3.5.1.2), encoded by contig_2_811973_812536 and contig_2_200545_201252 and contig_4_1070408_1069815 and contig_4_188156_188932.

L-glutamate biosynthesis I
- H2O + L-Glutamine => NH3 + L-Glutamate in the cytosol. L-Glutamine amidohydrolase (EC 6.3.5.5, 2.7.2.9), encoded by contig_2_811973_812536 and contig_2_200545_201252 and (contig_4_291678_288631 or contig_4_334090_337305) and contig_4_292738_291692 and contig_4_1070408_1069815 and contig_4_188156_188932.
- H2O + D-Glutamine => NH3 + D-Glutamate in the cytosol. D-Glutamine amidohydrolase (EC 3.5.1.38, 3.5.1.2), encoded by contig_2_811973_812536 and contig_2_200545_201252 and contig_4_1070408_1069815 and contig_4_188156_188932.

trans-4-hydroxy-L-proline degradation II
- H2O + NADP + 2,5-Dioxopentanoate <=> 2 H+ + 2-Oxoglutarate + NADPH in the cytosol. 2,5-dioxopentanoate:NADP+ 5-oxidoreductase (EC 1.2.1.3, 1.1.1.70), encoded by contig_2_268460_271009.

L-arabinose degradation III
- H2O + NADP + 2,5-Dioxopentanoate <=> 2 H+ + 2-Oxoglutarate + NADPH in the cytosol. 2,5-dioxopentanoate:NADP+ 5-oxidoreductase (EC 1.2.1.3, 1.1.1.70), encoded by contig_2_268460_271009.
- L-Arabinonate => H2O + 2-Dehydro-3-deoxy-L-pentonate in the cytosol. L-Arabinonate hydro-lyase (EC 4.2.1.25), encoded by contig_4_557925_559595.

D-arabinose degradation III
- H2O + NADP + 2,5-Dioxopentanoate <=> 2 H+ + 2-Oxoglutarate + NADPH in the cytosol. 2,5-dioxopentanoate:NADP+ 5-oxidoreductase (EC 1.2.1.3, 1.1.1.70), encoded by contig_2_268460_271009.

D-galacturonate degradation II
- H2O + NADP + 2,5-Dioxopentanoate <=> 2 H+ + 2-Oxoglutarate + NADPH in the cytosol. 2,5-dioxopentanoate:NADP+ 5-oxidoreductase (EC 1.2.1.3, 1.1.1.70), encoded by contig_2_268460_271009.

D-galactarate degradation II
- H2O + NADP + 2,5-Dioxopentanoate <=> 2 H+ + 2-Oxoglutarate + NADPH in the cytosol. 2,5-dioxopentanoate:NADP+ 5-oxidoreductase (EC 1.2.1.3, 1.1.1.70), encoded by contig_2_268460_271009.

D-glucarate degradation II
- H2O + NADP + 2,5-Dioxopentanoate <=> 2 H+ + 2-Oxoglutarate + NADPH in the cytosol. 2,5-dioxopentanoate:NADP+ 5-oxidoreductase (EC 1.2.1.3, 1.1.1.70), encoded by contig_2_268460_271009.

D-glucuronate degradation II
- H2O + NADP + 2,5-Dioxopentanoate <=> 2 H+ + 2-Oxoglutarate + NADPH in the cytosol. 2,5-dioxopentanoate:NADP+ 5-oxidoreductase (EC 1.2.1.3, 1.1.1.70), encoded by contig_2_268460_271009.

D-xylose degradation III
- H2O + NADP + 2,5-Dioxopentanoate <=> 2 H+ + 2-Oxoglutarate + NADPH in the cytosol. 2,5-dioxopentanoate:NADP+ 5-oxidoreductase (EC 1.2.1.3, 1.1.1.70), encoded by contig_2_268460_271009.
- D-Xylonate => H2O + 2-Dehydro-3-deoxy-D-xylonate in the cytosol. D-Xylonate hydro-lyase (EC 4.2.1.82), encoded by contig_4_557946_559607.

L-lyxonate degradation
- H2O + NADP + 2,5-Dioxopentanoate <=> 2 H+ + 2-Oxoglutarate + NADPH in the cytosol. 2,5-dioxopentanoate:NADP+ 5-oxidoreductase (EC 1.2.1.3, 1.1.1.70), encoded by contig_2_268460_271009.

D-xylose degradation V
- H2O + NADP + 2,5-Dioxopentanoate <=> 2 H+ + 2-Oxoglutarate + NADPH in the cytosol. 2,5-dioxopentanoate:NADP+ 5-oxidoreductase (EC 1.2.1.3, 1.1.1.70), encoded by contig_2_268460_271009.
- D-Xylonate => H2O + 2-Dehydro-3-deoxy-D-xylonate in the cytosol. D-Xylonate hydro-lyase (EC 4.2.1.82), encoded by contig_4_557946_559607.

FeMo cofactor biosynthesis
- H+ + CoA + Homocitrate <=> H2O + 2-Oxoglutarate + Acetyl-CoA in the cytosol. acetyl-CoA:2-oxoglutarate C-acetyltransferase (thioester-hydrolysing, carboxymethyl forming) (EC 2.3.3.14, 4.1.3.21), encoded by contig_4_1058310_1057249 and contig_5_8559_7054.

oxalate degradation IV
- 2 H+ + O2 + Oxalate => 2 CO2 + H2O2 in the cytosol. oxalate:oxygen oxidoreductase (EC 1.2.3.4), encoded by contig_4_1451344_1449983 and (contig_4_427390_430050 or contig_4_1168749_1166071).

UDP-alpha-D-glucuronate biosynthesis (from UDP-glucose)
- H2O + 2 NAD + UDP-glucose <=> 3 H+ + 2 NADH + UDPglucuronate in the cytosol. UDP-glucose:NAD+ 6-oxidoreductase (EC 1.1.1.22), encoded by contig_2_415087_413729.

teichuronic acid biosynthesis (B. subtilis 168)
- H2O + 2 NAD + UDP-glucose <=> 3 H+ + 2 NADH + UDPglucuronate in the cytosol. UDP-glucose:NAD+ 6-oxidoreductase (EC 1.1.1.22), encoded by contig_2_415087_413729.
- UDP-N-acetylglucosamine <=> UDP-N-acetyl-D-galactosamine in the cytosol. UDP-N-acetyl-D-glucosamine 4-epimerase (EC 5.1.3.2), encoded by contig_1_45110_44127.

type I lipoteichoic acid biosynthesis (S. aureus)
- UTP + Glucose-1-phosphate <=> PPi + UDP-glucose in the cytosol. UTP:alpha-D-glucose-1-phosphate uridylyltransferase (EC 2.7.7.64, 2.7.7.9), encoded by contig_4_1413262_1412489.

glycine biosynthesis III
- Glyoxalate + L-Alanine => Pyruvate + Glycine in the cytosol. L-Alanine:glyoxylate aminotransferase (EC 2.6.1.44), encoded by contig_2_812970_814094 or contig_4_258_1442.

L-alanine degradation IV
- H2O + NAD + L-Alanine => H+ + Pyruvate + NH3 + NADH in the cytosol. L-Alanine:NAD+ oxidoreductase (deaminating) (EC 1.4.1.1), encoded by contig_4_634541_633426.

L-alanine degradation I
- L-Alanine <=> D-Alanine in the cytosol. alanine racemase (EC 5.1.1.10, 5.1.1.1), encoded by contig_4_632961_631846.

ansatrienin biosynthesis
- L-Alanine <=> D-Alanine in the cytosol. alanine racemase (EC 5.1.1.10, 5.1.1.1), encoded by contig_4_632961_631846.

PWY-8072
- L-Alanine <=> D-Alanine in the cytosol. alanine racemase (EC 5.1.1.10, 5.1.1.1), encoded by contig_4_632961_631846.

PWY-8443
- L-Alanine <=> D-Alanine in the cytosol. alanine racemase (EC 5.1.1.10, 5.1.1.1), encoded by contig_4_632961_631846.

adipate biosynthesis
- ATP + CoA + Succinate <=> Phosphate + ADP + Succinyl-CoA in the cytosol. Succinate:CoA ligase (ADP-forming) (EC 6.2.1.5), encoded by contig_2_681426_682286 and contig_2_680254_681354.

adipate degradation
- ATP + CoA + Succinate <=> Phosphate + ADP + Succinyl-CoA in the cytosol. Succinate:CoA ligase (ADP-forming) (EC 6.2.1.5), encoded by contig_2_681426_682286 and contig_2_680254_681354.

UDP-N-acetyl-D-galactosamine biosynthesis I
- UDP-N-acetylglucosamine <=> UDP-N-acetyl-D-galactosamine in the cytosol. UDP-N-acetyl-D-glucosamine 4-epimerase (EC 5.1.3.2), encoded by contig_1_45110_44127.

UDP-2,3-diacetamido-2,3-dideoxy-alpha-D-mannuronate biosynthesis
- H2O + 2 NAD + UDP-N-acetylglucosamine <=> 3 H+ + 2 NADH + UDP-N-acetyl-D-glucosaminouronate in the cytosol. UDP-N-acetyl-D-glucosamine:NAD+ 6-oxidoreductase (EC 1.1.1.136), encoded by contig_2_417413_418696.

UDP-N-acetyl-alpha-D-galactosaminuronate biosynthesis
- H2O + 2 NAD + UDP-N-acetylglucosamine <=> 3 H+ + 2 NADH + UDP-N-acetyl-D-glucosaminouronate in the cytosol. UDP-N-acetyl-D-glucosamine:NAD+ 6-oxidoreductase (EC 1.1.1.136), encoded by contig_2_417413_418696.

6-hydroxymethyl-dihydropterin diphosphate biosynthesis III (Chlamydia)
- 3 H2O + GTP => PPi + 3 H+ + Formate + 2,5-Diamino-6-(5'-phosphoribosylamino)-4-pyrimidineone in the cytosol. GTP 7,8-8,9-dihydrolase (diphosphate-forming) (EC 3.5.4.25), encoded by contig_4_36237_35056.

L-lysine fermentation to acetate and butanoate
- L-Lysine <=> L-beta-Lysine in the cytosol. L-Lysine 2,3-aminomutase (EC 5.4.3.2), encoded by contig_3_352543_353685 or contig_4_650148_651191.
- 2 NADH + Crotonyl-CoA + 2 Oxidizedferredoxin => 2 NAD + Butyryl-CoA + 2 Reducedferredoxin in the cytosol. Butyryl-CoA dehydrogenase (Etf complex) (EC 1.3.1.109), encoded by contig_3_332392_333402 and contig_3_330428_331558.

PWY0-1601
- H+ + L-Lysine => CO2 + Cadaverine in the cytosol. L-lysine carboxy-lyase (cadaverine-forming) (EC 4.1.1.18), no gene assigned.

lupanine biosynthesis
- H+ + L-Lysine => CO2 + Cadaverine in the cytosol. L-lysine carboxy-lyase (cadaverine-forming) (EC 4.1.1.18), no gene assigned.

desferrioxamine E biosynthesis
- H+ + L-Lysine => CO2 + Cadaverine in the cytosol. L-lysine carboxy-lyase (cadaverine-forming) (EC 4.1.1.18), no gene assigned.

desferrioxamine B biosynthesis
- H+ + L-Lysine => CO2 + Cadaverine in the cytosol. L-lysine carboxy-lyase (cadaverine-forming) (EC 4.1.1.18), no gene assigned.

bisucaberin biosynthesis
- H+ + L-Lysine => CO2 + Cadaverine in the cytosol. L-lysine carboxy-lyase (cadaverine-forming) (EC 4.1.1.18), no gene assigned.

ectoine biosynthesis
- ATP + L-Aspartate <=> ADP + 4-Phospho-L-aspartate in the cytosol. ATP:L-aspartate 4-phosphotransferase (EC 2.7.2.4), encoded by contig_2_257674_258864 or contig_2_581236_582459.
- Phosphate + NADP + L-Aspartate4-semialdehyde <=> H+ + NADPH + 4-Phospho-L-aspartate in the cytosol. L-Aspartate-4-semialdehyde:NADP+ oxidoreductase (phosphorylating) (EC 1.2.1.11), encoded by contig_2_580153_581148.

3-dehydroquinate biosynthesis II (archaea)
- ATP + L-Aspartate <=> ADP + 4-Phospho-L-aspartate in the cytosol. ATP:L-aspartate 4-phosphotransferase (EC 2.7.2.4), encoded by contig_2_257674_258864 or contig_2_581236_582459.
- Phosphate + NADP + L-Aspartate4-semialdehyde <=> H+ + NADPH + 4-Phospho-L-aspartate in the cytosol. L-Aspartate-4-semialdehyde:NADP+ oxidoreductase (phosphorylating) (EC 1.2.1.11), encoded by contig_2_580153_581148.

spermidine biosynthesis II
- ATP + L-Aspartate <=> ADP + 4-Phospho-L-aspartate in the cytosol. ATP:L-aspartate 4-phosphotransferase (EC 2.7.2.4), encoded by contig_2_257674_258864 or contig_2_581236_582459.
- Phosphate + NADP + L-Aspartate4-semialdehyde <=> H+ + NADPH + 4-Phospho-L-aspartate in the cytosol. L-Aspartate-4-semialdehyde:NADP+ oxidoreductase (phosphorylating) (EC 1.2.1.11), encoded by contig_2_580153_581148.

norspermidine biosynthesis
- ATP + L-Aspartate <=> ADP + 4-Phospho-L-aspartate in the cytosol. ATP:L-aspartate 4-phosphotransferase (EC 2.7.2.4), encoded by contig_2_257674_258864 or contig_2_581236_582459.
- Phosphate + NADP + L-Aspartate4-semialdehyde <=> H+ + NADPH + 4-Phospho-L-aspartate in the cytosol. L-Aspartate-4-semialdehyde:NADP+ oxidoreductase (phosphorylating) (EC 1.2.1.11), encoded by contig_2_580153_581148.

grixazone biosynthesis
- ATP + L-Aspartate <=> ADP + 4-Phospho-L-aspartate in the cytosol. ATP:L-aspartate 4-phosphotransferase (EC 2.7.2.4), encoded by contig_2_257674_258864 or contig_2_581236_582459.
- Phosphate + NADP + L-Aspartate4-semialdehyde <=> H+ + NADPH + 4-Phospho-L-aspartate in the cytosol. L-Aspartate-4-semialdehyde:NADP+ oxidoreductase (phosphorylating) (EC 1.2.1.11), encoded by contig_2_580153_581148.